Cardiolipin Biosynthesis CL(i-12:0/a-15:0/i-20:0/i-22:0)[rac] (SMP0416416)

Organism: Mus musculus
Category: Metabolite Pathway / Metabolic

Description:
Cardiolipin (CL) is an important component of the inner mitochondrial membrane where it constitutes about 20% of the total lipid composition. It is essential for the optimal function of numerous enzymes that are involved in mitochondrial energy metabolism (Wikipedia). Cardiolipin biosynthesis occurs mainly in the mitochondria, but there also exists an alternative synthesis route for CDP-diacylglycerol that takes place in the endoplasmic reticulum. This second route may supplement this pathway. All membrane-localized enzymes are coloured dark green in the image. First, dihydroxyacetone phosphate (or glycerone phosphate) from glycolysis is used by the cytosolic enzyme glycerol-3-phosphate dehydrogenase [NAD(+)] to synthesize sn-glycerol 3-phosphate. Second, the mitochondrial outer membrane enzyme glycerol-3-phosphate acyltransferase esterifies an acyl-group to the sn-1 position of sn-glycerol 3-phosphate to form 1-acyl-sn-glycerol 3-phosphate (lysophosphatidic acid or LPA). Third, the enzyme 1-acyl-sn-glycerol-3-phosphate acyltransferase converts LPA into phosphatidic acid (PA or 1,2-diacyl-sn-glycerol 3-phosphate) by esterifying an acyl-group to the sn-2 position of the glycerol backbone. PA is then transferred to the inner mitochondrial membrane to continue cardiolipin synthesis. Fourth, magnesium-dependent phosphatidate cytidylyltransferase catalyzes the conversion of PA into CDP-diacylglycerol. Fifth, CDP-diacylglycerol--glycerol-3-phosphate 3-phosphatidyltransferase synthesizes phosphatidylglycerophosphate (PGP). Sixth, phosphatidylglycerophosphatase and protein-tyrosine phosphatase dephosphorylates PGP to form phosphatidylglycerol (PG). Last, cardiolipin synthase catalyzes the synthesis of cardiolipin by transferring a phosphatidyl group from a second CDP-diacylglycerol to PG. It requires a divalent metal cation cofactor.

Proteins:
Glycerol-3-phosphate dehydrogenase [NAD(+)], cytoplasmic (Gpd1, P13707); Glycerol-3-phosphate dehydrogenase [NAD(+)], cytoplasmic (Gpd1, Q5DTS5); 1-Acyl-sn-glycerol-3-phosphate acyltransferase epsilon (Agpat5, Q9D1E8); 1-acyl-sn-glycerol-3-phosphate acyltransferase epsilon (Agpat5, Q8CGN6); Phosphatidate cytidylyltransferase 2 (Cds2, Q99L43); Phosphatidate cytidylyltransferase 2 (Cds2, Q6NSU1); CDP-diacylglycerol--glycerol-3-phosphate 3-phosphatidyltransferase, mitochondrial (Pgs1, Q8BHF7); CDP-diacylglycerol--glycerol-3-phosphate 3-phosphatidyltransferase, mitochondrial (Pgs1, Q8R4R7); Phosphatidylglycerophosphatase and protein-tyrosine phosphatase 1 (Ptpmt1, Q66GT5); Phosphatidylglycerophosphatase and protein-tyrosine phosphatase 1 (Ptpmt1, Q9D622); Glycerol-3-phosphate acyltransferase; Cardiolipin synthase

Genes in the diagram:
Gpam, Crls1

Metabolites:
Anteisopentadecanoyl-CoA; CDP-DG(i-12:0/a-15:0); CDP-DG(i-20:0/i-22:0); Coenzyme A; Cytidine monophosphate; Cytidine triphosphate; Dihydroxyacetone phosphate; Glycerol 3-phosphate; Hydrogen Ion; Isododecanoyl-CoA; LysoPA(i-12:0/0:0); NAD; NADH; PA(i-12:0/a-15:0); PG(16:0/16:0); PGP(i-12:0/a-15:0); Phosphate; Pyrophosphate; Water

Reactions among these elements:
1. Dihydroxyacetone phosphate + NADH => Glycerol 3-phosphate + NAD; catalysed by Glycerol-3-phosphate dehydrogenase [NAD(+)], cytoplasmic (Gpd1)
2. Isododecanoyl-CoA + Glycerol 3-phosphate => Coenzyme A + LysoPA(i-12:0/0:0); catalysed by Glycerol-3-phosphate acyltransferase
3. LysoPA(i-12:0/0:0) + Anteisopentadecanoyl-CoA => PA(i-12:0/a-15:0) + Coenzyme A; catalysed by 1-Acyl-sn-glycerol-3-phosphate acyltransferase epsilon
4. Cytidine triphosphate + PA(i-12:0/a-15:0) => Pyrophosphate + CDP-DG(i-12:0/a-15:0); catalysed by Phosphatidate cytidylyltransferase 2
5. CDP-DG(i-12:0/a-15:0) + Glycerol 3-phosphate => PGP(i-12:0/a-15:0) + Cytidine monophosphate; catalysed by CDP-diacylglycerol--glycerol-3-phosphate 3-phosphatidyltransferase, mitochondrial

References:
PMID 3027100, PMID 3755721, PMID 3015943, PMID 1721057, PMID 16682971, PMID 16141072